Transport, Outer Membrane Porin in an organism or community that the file does not name
Subsystem of NT5037 (franciscozorrilla/melanie_screen_GEMs), a genome-scale metabolic model of an organism or community that the file does not name. It holds 87 reactions and 2 genes.
The model file names no subsystems; reactions are grouped by the subsystem or pathway that their identifiers have in BiGG, VMH, KEGG or MetaCyc, so a group may be only a fragment of its pathway.

- 2,3-diaminopropionate [extracellular space] ⇌ 2,3-diaminopropionate [periplasm]. 2,3-diaminopropionate transport via diffusion, no gene assigned.
- 3 Hydroxyphenylacetic acid [extracellular space] ⇌ 3 Hydroxyphenylacetic acid [periplasm]. 3 hydroxyphenylacetic acid transport via diffusion extracellular to periplasm, encoded by NC_014376_1_426.
- L-alanine-D-glutamate-meso-2,6-diaminoheptanedioate-D-alanine [extracellular space] ⇌ L-alanine-D-glutamate-meso-2,6-diaminoheptanedioate-D-alanine [periplasm]. LalaDgluMdapDala (pentapeptide) transport via diffusion (extracellular to periplasm), no gene assigned.
- 5-Dehydro-D-gluconate [extracellular space] ⇌ 5-Dehydro-D-gluconate [periplasm]. 5-Dehydro-D-gluconate transport via diffusion (extracellular to periplasm), no gene assigned.
- 4-Aminobutanoate [extracellular space] ⇌ 4-Aminobutanoate [periplasm]. 4-aminobutyrate transport via diffusion (extracellular to periplasm), no gene assigned.
- N-Acetyl-D-glucosamine [extracellular space] ⇌ N-Acetyl-D-glucosamine [periplasm]. N-Acetyl-D-glucosamine transport via diffusion (extracellular to periplasm), no gene assigned.
- N-Acetylmuramate [extracellular space] → N-Acetylmuramate [periplasm]. N-acetylmuramate transport via diffusion (extracellular to periplasm), no gene assigned.
- Acetate [extracellular space] ⇌ Acetate [periplasm]. Acetate transport via diffusion (extracellular to periplasm), encoded by NC_014376_1_3416.
- Adenine [extracellular space] ⇌ Adenine [periplasm]. Adenine transport via diffusion (extracellular to periplasm), no gene assigned.
- N-Acetyl-D-glucosamine(anhydrous)N-Acetylmuramic acid [extracellular space] ⇌ N-Acetyl-D-glucosamine(anhydrous)N-Acetylmuramic acid [periplasm]. GlcNAc-anhMurNAc transport via diffusion (extracellular to periplasm), no gene assigned.
- L-Arabinose [extracellular space] ⇌ L-Arabinose [periplasm]. L-arabinose transport via diffusion (extracellular to periplasm), no gene assigned.
- Arsenite [extracellular space] ⇌ Arsenite [periplasm]. Arsenite transport via diffusion (extracellular to periplasm), no gene assigned.
- L-Aspartate [extracellular space] ⇌ L-Aspartate [periplasm]. L-aspartate transport via diffusion (extracellular to periplasm), no gene assigned.
- Butyrate (n-C4:0) [extracellular space] ⇌ Butyrate (n-C4:0) [periplasm]. Butyrate transport via diffusion (extracellular to periplasm), encoded by NC_014376_1_3416.
- Calcium [extracellular space] ⇌ Calcium [periplasm]. Calcium (Ca+2) transport via diffusion (extracellular to periplasm) (EC 3.6.3.8), encoded by NC_014376_1_3416.
- Cadmium [extracellular space] ⇌ Cadmium [periplasm]. Cadmium (Cd+2) transport via diffusion (extracellular to periplasm), encoded by NC_014376_1_3416.
- Cys-Gly [extracellular space] ⇌ Cys-Gly [periplasm]. L-Cysteinylglycine transport via diffusion (extracellular to periplasm), no gene assigned.
- Chloride [extracellular space] ⇌ Chloride [periplasm]. Chloride (Cl-1) transport via diffusion (extracellular to periplasm), encoded by NC_014376_1_3416.
- CO2 [extracellular space] ⇌ CO2 [periplasm]. CO2 transport via diffusion (extracellular to periplasm), encoded by NC_014376_1_3416.
- Co2+ [extracellular space] ⇌ Co2+ [periplasm]. Cobalt (Co+2) transport via diffusion (extracellular to periplasm), encoded by NC_014376_1_3416.
- L-Carnitine [extracellular space] ⇌ L-Carnitine [periplasm]. L-carnitine transport via diffusion (extracellular to periplasm), no gene assigned.
- Cu2+ [extracellular space] ⇌ Cu2+ [periplasm]. Copper (Cu+2) transport via diffusion (extracellular to periplasm), encoded by NC_014376_1_3416.
- D-Alanine [extracellular space] ⇌ D-Alanine [periplasm]. D-Alanine transport via diffusion (extracellular to periplasm), no gene assigned.
- D Arabinose [extracellular space] ⇌ D Arabinose [periplasm]. D-arabinose transport via diffusion (extracellular to periplasm), encoded by NC_014376_1_426.
- Decanoate (n-C10:0) [extracellular space] ⇌ Decanoate (n-C10:0) [periplasm]. Decanoate transport via diffusion (extracellular to periplasm), no gene assigned.
- Ethanol [extracellular space] ⇌ Ethanol [periplasm]. Ethanol transport via diffusion (extracellular to periplasm), encoded by NC_014376_1_3416.
- Fe2+ [extracellular space] ⇌ Fe2+ [periplasm]. Iron (II) transport via diffusion (extracellular to periplasm), encoded by NC_014376_1_3416.
- Fe3+ [extracellular space] ⇌ Fe3+ [periplasm]. Iron (III) transport via diffusion (extracellular to periplasm), encoded by NC_014376_1_3416.
- Formate [extracellular space] ⇌ Formate [periplasm]. Formate transport via diffusion (extracellular to periplasm), encoded by NC_014376_1_3416.
- Fructoselysine [extracellular space] ⇌ Fructoselysine [periplasm]. Fructoselysine transporter via diffusion (extracellular), no gene assigned.
- D-Fructose [extracellular space] ⇌ D-Fructose [periplasm]. D-fructose transport via diffusion (extracellular to periplasm), no gene assigned.
- Sn-Glycero-3-phosphocholine [extracellular space] ⇌ Sn-Glycero-3-phosphocholine [periplasm]. Glycero-3-phosphocholine transport via diffusion (extracellular to periplasm), no gene assigned.
- Sn-Glycero-3-phosphoethanolamine [extracellular space] ⇌ Sn-Glycero-3-phosphoethanolamine [periplasm]. Glycero-3-phosphoethanolamine transport via diffusion (extracellular to periplasm), no gene assigned.
- Sn-Glycero-3-phospho-1-inositol [extracellular space] ⇌ Sn-Glycero-3-phospho-1-inositol [periplasm]. Glycero-3-phospho-1-inositol transport via diffusion (extracellular to periplasm), no gene assigned.
- Glycerophosphoserine [extracellular space] ⇌ Glycerophosphoserine [periplasm]. Glycerophosphserine transport via diffusion (extracellular to periplasm), no gene assigned.
- D-Galacturonate [extracellular space] ⇌ D-Galacturonate [periplasm]. D-galacturonate transport via diffusion (extracellular to periplasm), encoded by NC_014376_1_3416.
- D-Glucose [extracellular space] ⇌ D-Glucose [periplasm]. Glucose transport via diffusion (extracellular to periplasm), no gene assigned.
- D-Glucuronate [extracellular space] ⇌ D-Glucuronate [periplasm]. D-glucuronat transport via diffusion (extracellular to periplasm), encoded by NC_014376_1_3416.
- L-Glutamine [extracellular space] ⇌ L-Glutamine [periplasm]. L-glutamine transport via diffusion (extracellular to periplasm), no gene assigned.
- Glycerol [extracellular space] ⇌ Glycerol [periplasm]. Glycerol transport via diffusion (extracellular to periplasm), encoded by NC_014376_1_3416.
- H2O [extracellular space] ⇌ H2O [periplasm]. H2O transport via diffusion (extracellular to periplasm), encoded by NC_014376_1_3416 (can also be spontaneous).
- H2 [extracellular space] ⇌ H2 [periplasm]. Hydrogen transport via diffusion (extracellular to periplasm), encoded by NC_014376_1_3416.
- H+ [extracellular space] ⇌ H+ [periplasm]. Proton transport via diffusion (extracellular to periplasm), encoded by NC_014376_1_3416.
- Hypoxanthine [extracellular space] ⇌ Hypoxanthine [periplasm]. Hypoxanthine transport via diffusion (extracellular to periplasm), encoded by NC_014376_1_3416.
- L-Idonate [extracellular space] ⇌ L-Idonate [periplasm]. L-idonate transport via diffusion (extracellular to periplasm), no gene assigned.
- L-Isoleucine [extracellular space] ⇌ L-Isoleucine [periplasm]. L-isoleucine transport via diffusion (extracellular to periplasm), encoded by NC_014376_1_3416.
- Potassium [extracellular space] ⇌ Potassium [periplasm]. Potassium transport via diffusion (extracellular to periplasm), encoded by NC_014376_1_3416.
- Lactose [extracellular space] ⇌ Lactose [periplasm]. Lactose transport via diffusion (extracellular to periplasm), no gene assigned.
- L-Leucine [extracellular space] ⇌ L-Leucine [periplasm]. L-leucine transport via diffusion (extracellular to periplasm), encoded by NC_014376_1_3416.
- Lipoate [extracellular space] ⇌ Lipoate [periplasm]. Lipoate transport via diffusion (extracellular to periplasm), no gene assigned.
- L-Lysine [extracellular space] ⇌ L-Lysine [periplasm]. L-lysine transport via diffusion (extracellular to periplasm), encoded by NC_014376_1_3416.
- Melibiose [extracellular space] ⇌ Melibiose [periplasm]. Melibiose transport via diffusion (extracellular to periplasm), no gene assigned.
- Methanol [extracellular space] ⇌ Methanol [periplasm]. Methanol transport via diffusion (extracellular to periplasm), encoded by NC_014376_1_3416.
- L-Methionine [extracellular space] ⇌ L-Methionine [periplasm]. L-methionine transport via diffusion (extracellular to periplasm), no gene assigned.
- Magnesium [extracellular space] ⇌ Magnesium [periplasm]. Magnesium (Mg+2) transport via diffusion (extracellular to periplasm), encoded by NC_014376_1_3416.
- D-Mannitol [extracellular space] ⇌ D-Mannitol [periplasm]. Mannitol transport via diffusion (extracellular to periplasm), no gene assigned.
- Mn2+ [extracellular space] ⇌ Mn2+ [periplasm]. Manganese (Mn+2) transport via diffusion (extracellular to periplasm), encoded by NC_014376_1_3416.
- Molybdate [extracellular space] ⇌ Molybdate [periplasm]. Molybdate transport via diffusion (extracellular to periplasm), encoded by NC_014376_1_3416.
- Nitrous oxide [extracellular space] ⇌ Nitrous oxide [periplasm]. Nitrious oxide transport via diffusion (extracellular to periplasm), no gene assigned.
- Sodium [extracellular space] ⇌ Sodium [periplasm]. Sodium transport via diffusion (extracellular to periplasm), encoded by NC_014376_1_3416.
- Ammonium [extracellular space] ⇌ Ammonium [periplasm]. Ammonia transport via diffusion (extracellular to periplasm), encoded by NC_014376_1_3416 (can also be spontaneous).
- Nickel [extracellular space] ⇌ Nickel [periplasm]. Nickel transport via diffusion (extracellular to periplasm), encoded by NC_014376_1_3416.
- Nitrite [extracellular space] ⇌ Nitrite [periplasm]. Nitrite transport via diffusion (extracellular to periplasm), encoded by NC_014376_1_3416.
- Nitrate [extracellular space] ⇌ Nitrate [periplasm]. Nitrate transport via diffusion (extracellular to periplasm), encoded by NC_014376_1_3416.
- Octanoate (n-C8:0) [extracellular space] ⇌ Octanoate (n-C8:0) [periplasm]. Octanoate transport via diffusion (extracellular to periplasm), no gene assigned.
- Ornithine [extracellular space] ⇌ Ornithine [periplasm]. Ornithine transport via diffusion (extracellular to periplasm), no gene assigned.
- Phosphate [extracellular space] ⇌ Phosphate [periplasm]. Phosphate transport via diffusion (extracellular to periplasm), encoded by NC_014376_1_3416.
- Propionate (n-C3:0) [extracellular space] ⇌ Propionate (n-C3:0) [periplasm]. Propionate transport via diffusion, encoded by NC_014376_1_3416.
- L-Prolinylglycine [extracellular space] ⇌ L-Prolinylglycine [periplasm]. L-Prolinylglycine transport via diffusion (extracellular to periplasm), no gene assigned.
- L-Proline [extracellular space] ⇌ L-Proline [periplasm]. L-proline transport via diffusion (extracellular to periplasm), no gene assigned.
- Psicoselysine [extracellular space] ⇌ Psicoselysine [periplasm]. Psicoselysine transporter via diffusion (extracellular), no gene assigned.
- Putrescine [extracellular space] ⇌ Putrescine [periplasm]. Putrescine transport via diffusion (extracellular to periplasm), no gene assigned.
- Pyruvate [extracellular space] ⇌ Pyruvate [periplasm]. Pyruvate transport via diffusion (extracellular to periplasm), encoded by NC_014376_1_3416.
- Raffinose [extracellular space] ⇌ Raffinose [periplasm]. Raffinose transport transport via diffusion extracellular to periplasm, encoded by NC_014376_1_426.
- D-Ribose [extracellular space] ⇌ D-Ribose [periplasm]. Ribose transport via diffusion (extracellular to periplasm), no gene assigned.
- Salicin [extracellular space] ⇌ Salicin [periplasm]. Salicin transport transport via diffusion extracellular to periplasm, encoded by NC_014376_1_426.
- L-Serine [extracellular space] ⇌ L-Serine [periplasm]. L-serine transport via diffusion (extracellular to periplasm), no gene assigned.
- Sulfite [extracellular space] ⇌ Sulfite [periplasm]. Sulfite transport via diffusion (extracellular to periplasm), encoded by NC_014376_1_3416.
- Sulfate [extracellular space] ⇌ Sulfate [periplasm]. Sulfate transport via diffusion (extracellular to periplasm), encoded by NC_014376_1_3416.
- Spermidine [extracellular space] ⇌ Spermidine [periplasm]. Spermidine transport via diffusion (extracellular to periplasm), no gene assigned.
- Taurine [extracellular space] ⇌ Taurine [periplasm]. Taurine transport via diffusion (extracellular to periplasm), encoded by NC_014376_1_3416.
- Thiosulfate [extracellular space] ⇌ Thiosulfate [periplasm]. Thiosulfate transport via diffusion (extracellular to periplasm), encoded by NC_014376_1_3416.
- Uracil [extracellular space] ⇌ Uracil [periplasm]. Uracil transport via diffusion (extracellular to periplasm), no gene assigned.
- L-Valine [extracellular space] ⇌ L-Valine [periplasm]. L-valine transport via diffusion (extracellular to periplasm), encoded by NC_014376_1_3416.
- D-Xylose [extracellular space] ⇌ D-Xylose [periplasm]. D-xylose transport via diffusion (extracellular to periplasm), no gene assigned.
- L-Xylulose [extracellular space] ⇌ L-Xylulose [periplasm]. L-xylulose transport via diffusion (extracellular to periplasm), no gene assigned.
- Zinc [extracellular space] ⇌ Zinc [periplasm]. Zinc (Zn+2) transport via diffusion (extracellular to periplasm), encoded by NC_014376_1_3416.

Genes: NC_014376_1_426, NC_014376_1_3416